NT5074 (franciscozorrilla/melanie_screen_GEMs): PHAs Metabolism
Organism: an organism or community that the file does not name
6 reactions.
The model file names no subsystems; reactions are grouped by the subsystem or pathway that their identifiers have in BiGG, VMH, KEGG or MetaCyc, so a group may be only a fragment of its pathway.

reaction | equation | compartment | EC | gene rule | PMID
3HAACOAT120: 3 Hydroxyacyl ACPCoA Transacylase | (R)-3-Hydroxydodecanoyl-[acyl-carrier protein] + CoA <=> Acyl carrier protein + (R)-3-Hydroxydodecanoyl-CoA | cytosol | - | - | -
3HAACOAT140: 3 Hydroxyacyl ACPCoA Transacylase | (R)-3-Hydroxytetradecanoyl-[acyl-carrier protein] + CoA <=> Acyl carrier protein + (R)-3-hydroxytetradecanoyl-coa | cytosol | - | - | -
3HAACOAT80: 3 Hydroxyacyl ACPCoA Transacylase | (R)-3-Hydroxyoctanoyl-[acyl-carrier protein] + CoA <=> Acyl carrier protein + (R)-Hydroxyoctanoyl-CoA | cytosol | - | - | -
RHACOAR80: 3R  3 Hydroxyacyl CoANADP oxidoreductase | 3-Oxooctanoyl-CoA + H+ + NADPH <=> NADP+ + (R)-Hydroxyoctanoyl-CoA | cytosol | 1.1.1.36 | - | -
RHACOAR140: 3R  3 Hydroxyacyl CoANADP oxidoreductase | 3-Oxotetradecanoyl-CoA + H+ + NADPH <=> NADP+ + (R)-3-hydroxytetradecanoyl-coa | cytosol | 1.1.1.36 | - | -
RHACOAR120: R  Hydroxyacyl CoANADP oxidoreductase | 3-Oxododecanoyl-CoA + H+ + NADPH <=> NADP+ + (R)-3-Hydroxydodecanoyl-CoA | cytosol | - | - | -